Pentose phosphate pathway in Escherichia coli MP021017 1
Subsystem of AGORA2 Escherichia coli MP021017 1, a genome-scale metabolic model of Escherichia coli MP021017 1, version 2.01. It holds 30 reactions and 42 genes.

reaction | equation | compartment | EC | gene rule | PMID
5-dehydro-D-gluconate reductase | 5-Dehydro-D-gluconate + proton + Nicotinamide adenine dinucleotide phosphate - reduced <=> D-gluconate + Nicotinamide adenine dinucleotide phosphate | cytosol | 1.1.1.69 | - | -
gluconokinase | ATP + D-gluconate => 6-Phospho-D-gluconate + ADP + proton | cytosol | 2.7.1.12 | (WP_000108330.1 or ECMP0210171_RS20530) or (ECMP0210171_RS20530 or WP_000108330.1) | -
6-phosphogluconate dehydratase | 6-Phospho-D-gluconate => 2-Dehydro-3-deoxy-D-gluconate 6-phosphate + Water | cytosol | 4.2.1.12 | 1116057.3.2276_2.peg | -
2-dehydro-3-deoxy-phosphogluconate aldolase | 2-Dehydro-3-deoxy-D-gluconate 6-phosphate => Glyceraldehyde 3-phosphate + Pyruvate | cytosol | 4.1.2.14 | - | -
2-Deoxy-D-ribose-5-phosphate acetaldehyde-lyase | 2-deoxy-D-ribose 5-phosphate(2-) <=> Acetaldehyde + Glyceraldehyde 3-phosphate | cytosol | 4.1.2.4 | ECMP0210171_RS00920 | -
Transaldolase | Glyceraldehyde 3-phosphate + Sedoheptulose 7-phosphate <=> D-Erythrose 4-phosphate + D-Fructose 6-phosphate | cytosol | 2.2.1.2 | 1116057.3.214_41.peg or 1116057.3.2949_41.peg | -
Sedoheptulose 1,7-bisphosphate D-glyceraldehyde-3-phosphate-lyase | Sedoheptulose 1,7-bisphosphate <=> Dihydroxyacetone phosphate + D-Erythrose 4-phosphate | cytosol | 4.1.2.13 | (ECMP0210171_RS27130 or ECMP0210171_RS17880) or ECMP0210171_RS12940 or WP_000440781.1 | -
Transketolase | D-Erythrose 4-phosphate + D-xylulose 5-phosphate(2-) <=> D-Fructose 6-phosphate + Glyceraldehyde 3-phosphate | cytosol | 2.2.1.1 | 1116057.3.2950_42.peg or 1116057.3.3551_42.peg | -
D-xylulose-5-phosphate:thiamin diphosphate glycolaldehydetransferase | proton + Thiamine diphosphate + D-xylulose 5-phosphate(2-) <=> alpha,beta-Dihydroxyethyl-ThDP + Glyceraldehyde 3-phosphate | cytosol | - | WP_001408462.1 | -
Transketolase | alpha-D-Ribose 5-phosphate + D-xylulose 5-phosphate(2-) <=> Glyceraldehyde 3-phosphate + Sedoheptulose 7-phosphate | cytosol | 2.2.1.1 | 1116057.3.2950_42.peg or 1116057.3.3551_42.peg | -
ATPSedoheptulose 7-phosphate 1-phosphotransferase | ATP + Sedoheptulose 7-phosphate => ADP + proton + Sedoheptulose 1,7-bisphosphate | cytosol | 2.7.1.11 | ECMP0210171_RS23380 | -
Phosphogluconate Dehydrogenase | 6-Phospho-D-gluconate + Nicotinamide adenine dinucleotide phosphate => Carbon dioxide + Nicotinamide adenine dinucleotide phosphate - reduced + D-ribulose 5-phosphate(2-) | cytosol | 1.1.1.351, 1.1.1.44 | 1116057.3.2500_18.peg | -
Ribulose 5-Phosphate 3-Epimerase | D-ribulose 5-phosphate(2-) <=> D-xylulose 5-phosphate(2-) | cytosol | 5.1.3.1 | WP_000816280.1 or ECMP0210171_RS20280 | -
Ribose-5-Phosphate Isomerase | alpha-D-Ribose 5-phosphate <=> D-ribulose 5-phosphate(2-) | cytosol | 5.3.1.6 | 1116057.3.4850_40.peg | -
Deoxyribokinase | ATP + 2-deoxy-D-ribose => 2-deoxy-D-ribose 5-phosphate(2-) + ADP + proton | cytosol | 2.7.1.15 | WP_000621656.1 or WP_001300603.1 or ECMP0210171_RS00305 | -
2-Deoxy-D-Ribose 1-Phosphate 1, 5-Phosphomutase Ec:5.4.2.7 | 2-Deoxy-D-ribose 1-phosphate <=> 2-deoxy-D-ribose 5-phosphate(2-) | cytosol | 5.4.2.7 | (WP_000090615.1 or WP_001412351.1 or ECMP0210171_RS00930) or ECMP0210171_RS24640 | -
glucose 6-phosphate dehydrogenase | D-Glucose 6-phosphate + Nicotinamide adenine dinucleotide phosphate => 6-phospho-D-glucono-1,5-lactone + proton + Nicotinamide adenine dinucleotide phosphate - reduced | cytosol | - | WP_000301727.1 or ECMP0210171_RS11490 | -
6-Phosphogluconolactonase | 6-phospho-D-glucono-1,5-lactone + Water => 6-Phospho-D-gluconate + proton | cytosol | 3.1.1.31 | 1116057.3.891_32.peg | -
Glucose dehydrogenase (ubiquinone-8 as acceptor), periplasmatic | D-glucose [periplasm] + Water [periplasm] + Ubiquinone-8 [cytosol] => D-gluconate [periplasm] + proton [periplasm] + Ubiquinol-8 [cytosol] | several | - | - | -
D-glucose:ubiquinone oxidoreductase | D-glucose + Ubiquinone-8 => Gluconolactone + Ubiquinol-8 | cytosol | - | WP_001408222.1 | -
beta-D-Glucose:quinone 1-oxoreductase (menaquinone) | beta D-glucose + Menaquinone 8 <=> Gluconolactone + Menaquinol 8 | cytosol | - | 1116057.3.330_17.peg | -
beta-D-Glucose:quinone 1-oxoreductase (ubiquinone), irreversible | beta D-glucose + Ubiquinone-8 => Gluconolactone + Ubiquinol-8 | cytosol | - | 1116057.3.330_17.peg | -
ATP:Sedoheptulose 1-Phosphotransferase | Sedoheptulose + ATP <=> Sedoheptulose 1-phosphate + ADP + proton | cytosol | 2.7.1.3 | ECMP0210171_RS23740 | -
L-idonate 5-dehydrogenase | 5-Dehydro-D-gluconate + proton + Nicotinamide adenine dinucleotide - reduced <=> L-Idonate + Nicotinamide adenine dinucleotide | cytosol | 1.1.1.264 | - | -
Phosphopentomutase | alpha-D-Ribose 1-phosphate <=> alpha-D-Ribose 5-phosphate | cytosol | 5.4.2.-, 5.4.2.2, 5.4.2.7 | (WP_000090615.1 or ECMP0210171_RS00930 or WP_001412351.1) or (ECMP0210171_RS07790 or WP_000775794.1) or ECMP0210171_RS24640 | -
Phosphoribosylpyrophosphate Synthetase | ATP + alpha-D-Ribose 5-phosphate <=> AMP + proton + 5-Phospho-alpha-D-ribose 1-diphosphate | cytosol | 2.7.6.1 | ECMP0210171_RS07195 or WP_001298109.1 | -
Ribokinase | ATP + D-ribose => ADP + proton + alpha-D-Ribose 5-phosphate | cytosol | 2.7.1.15 | WP_001300603.1 or ECMP0210171_RS00305 or WP_000621656.1 | -
D-Ribulokinase | ATP + D-ribulose => ADP + proton + D-ribulose 5-phosphate(2-) | cytosol | 2.7.1.47 | (WP_001408196.1 or ECMP0210171_RS01350) or ECMP0210171_RS12920 or (WP_001195566.1 or ECMP0210171_RS12975) | -
L-ribulokinase (L-ribulose) | ATP + L-Ribulose => ADP + proton + L-Ribulose 5-phosphate | cytosol | 2.7.1.16 | WP_001408196.1 or ECMP0210171_RS01350 | -
Xylulokinase | ATP + D-xylulose => ADP + proton + D-xylulose 5-phosphate(2-) | cytosol | 2.7.1.17 | ECMP0210171_RS12895 or ECMP0210171_RS21220 | -

Genes: WP_000621656.1, WP_001300603.1, ECMP0210171_RS00305, ECMP0210171_RS00920, 1116057.3.2276_2.peg, ECMP0210171_RS27130, ECMP0210171_RS17880, ECMP0210171_RS12940, WP_000440781.1, WP_000301727.1, ECMP0210171_RS11490, WP_001408222.1, 1116057.3.2500_18.peg, WP_000108330.1, ECMP0210171_RS20530, 1116057.3.330_17.peg, ECMP0210171_RS23740, ECMP0210171_RS23380, 1116057.3.891_32.peg, WP_000090615.1, ECMP0210171_RS00930, WP_001412351.1, ECMP0210171_RS07790, WP_000775794.1, ECMP0210171_RS24640, ECMP0210171_RS07195, WP_001298109.1, WP_001408196.1, ECMP0210171_RS01350, ECMP0210171_RS12920, WP_001195566.1, ECMP0210171_RS12975, WP_000816280.1, ECMP0210171_RS20280, 1116057.3.4850_40.peg, 1116057.3.214_41.peg, 1116057.3.2949_41.peg, WP_001408462.1, 1116057.3.2950_42.peg, 1116057.3.3551_42.peg, ECMP0210171_RS12895, ECMP0210171_RS21220